Model Exported from COBRA Toolbox (emilpaulitz/PCM): Ascorbate and aldarate metabolism
Organism: an organism or community that the file does not name
5 reactions and 18 genes.

reaction | equation | compartment | EC | gene rule | PMID
R07678: GDP-beta-L-galactose:hexose 1-phosphate guanylyltransferase | D-Mannose 1-phosphate + GDP-L-galactose => beta-L-Galactose 1-phosphate + GDP-mannose | chloroplast | 2.7.7.69 | Potri.001G355600 or Potri.011G087200 or Potri.017G126100 | -
R07674: beta-L-galactose-1-phosphate phosphohydrolase | H2O, water + beta-L-Galactose 1-phosphate => Orthophosphate + 2 H+, proton + L-Galactose | chloroplast | 3.1.3.93 | IHE45_17G115800 | -
R01476: ATP:D-glucuronate 1-phosphotransferase | Adenosine 5-triphosphate + H+, proton + D-Glucuronate => Adenosine 5-diphosphate + D-Glucuronate 1-phosphate | chloroplast | 2.7.1.43 | Potri.001G343400 | -
R00286: UDP-glucose:NAD+ 6-oxidoreductase | H2O, water + 2 Nicotinamide adenine dinucleotide + UDP-Glucose => 2 Nicotinamide adenine dinucleotide - reduced + UDP-glucuronate | chloroplast | 1.1.1.22 | Potri.008G094300 or Potri.010G159800 or Potri.017G092000 or Potri.004G118600 | -
R01385: UDP-glucuronate 4-epimerase | UDP-glucuronate <=> UDP-D-galacturonate | chloroplast | 5.1.3.6 | Potri.006G178500 or Potri.002G116800 or Potri.002G146500 or Potri.001G320000 or Potri.014G068400 or Potri.003G114600 or Potri.018G100400 or Potri.012G128200 or Potri.017G059100 | -

Genes: IHE45_17G115800, Potri.006G178500, Potri.002G116800, Potri.002G146500, Potri.001G320000, Potri.014G068400, Potri.003G114600, Potri.018G100400, Potri.012G128200, Potri.017G059100, Potri.001G355600, Potri.011G087200, Potri.017G126100, Potri.001G343400, Potri.008G094300, Potri.010G159800, Potri.017G092000, Potri.004G118600